Synthesis and degradation of ketone bodies in an organism or community that the file does not name
Subsystem of PS_DRAM_gapfilled_D-Glucose (NJPBioInfoProjects/bf768_final_project_psimiae_database), a genome-scale metabolic model of an organism or community that the file does not name. It holds 3 reactions and 3 genes.
The model file names no subsystems; reactions are grouped by the subsystem or pathway that their identifiers have in BiGG, VMH, KEGG or MetaCyc, so a group may be only a fragment of its pathway.

1. (R)-3-Hydroxybutanoate:NAD+ oxidoreductase (rxn00992_c0), EC 1.1.1.30
   NAD + (R)-3-Hydroxybutanoate <=> NADH + H+ + Acetoacetate  (cytosol)
   Genes: GCF_000698265.1_ASM69826v1_genomic.fna_assembly_NZ_CP007637.1_2401_CDS

2. (S)-3-hydroxy-3-methylglutaryl-CoA acetoacetate-lyase (acetyl-CoA-forming) (rxn00991_c0), EC 4.1.3.4
   HMG-CoA <=> Acetyl-CoA + Acetoacetate  (cytosol)
   Genes: GCF_000698265.1_ASM69826v1_genomic.fna_assembly_NZ_CP007637.1_1365_CDS and GCF_000698265.1_ASM69826v1_genomic.fna_assembly_NZ_CP007637.1_3369_CDS

3. succinyl-CoA:acetoacetate CoA-transferase (rxn00290_c0), EC 2.8.3.5
   Acetoacetyl-CoA + Succinate => Succinyl-CoA + Acetoacetate  (cytosol)

Genes: GCF_000698265.1_ASM69826v1_genomic.fna_assembly_NZ_CP007637.1_2401_CDS, GCF_000698265.1_ASM69826v1_genomic.fna_assembly_NZ_CP007637.1_1365_CDS, GCF_000698265.1_ASM69826v1_genomic.fna_assembly_NZ_CP007637.1_3369_CDS